One subsystem of PlantCoreMetabolism v1.3.0 (NAMlab/PlantEd), a genome-scale metabolic model of an organism or community that the file does not name: 3 reactions.

1. GLUTAMATE-SYNTHASE-NADH-RXN:NIL, EC 1.4.1.14
   2-KETOGLUTARATE + PROTON + NADH + GLN => NAD + 2 GLT  (plastid)

2. GLUTAMATE-SYNTHASE-NADH-RXN:NIL, EC 1.4.1.14
   2-KETOGLUTARATE + PROTON + NADH + GLN => NAD + 2 GLT  (plastid)

3. GLUTAMATE-SYNTHASE-NADH-RXN:NIL, EC 1.4.1.14
   2-KETOGLUTARATE + PROTON + NADH + GLN => NAD + 2 GLT  (plastid)

Subsystem: glutamatebiosynthesisIV, ammoniaassimilationcycleII